Lactobacillus backii strain VTT E-123217 (Tjmoutinho/Lactobacillus): Lysine biosynthesis
Organism: Loigolactobacillus backii
8 reactions and 5 genes.
The model file names no subsystems; reactions are grouped by the subsystem or pathway that their identifiers have in BiGG, VMH, KEGG or MetaCyc, so a group may be only a fragment of its pathway.

- 2-Oxoglutarate + N-acetyl-LL-2,6-diaminopimelate <=> L-Glutamate + L-2-Acetamido-6-oxopimelate in the cytosol. Acetyl-L,L-diaminopimelate aminotransferase (EC 2.6.1.-), encoded by 375175__SBML_DOTTSBML_DOT__peg_._2291.
- H2O + Acetyl-CoA + tetrahydrodipicolinate <=> CoA + L-2-Acetamido-6-oxopimelate in the cytosol. Acetyl-CoA:L-2,3,4,5-tetrahydrodipicolinate N2-acetyltransferase (EC 2.3.1.89), encoded by 375175__SBML_DOTTSBML_DOT__peg_._1223.
- H2O + N-acetyl-LL-2,6-diaminopimelate <=> Acetate + LL-2,6-Diaminopimelate in the cytosol. N6-Acetyl-LL-2,6-diaminoheptanedioate amidohydrolase (EC 3.5.1.47), encoded by 375175__SBML_DOTTSBML_DOT__peg_._1225.
- LL-2,6-Diaminopimelate <=> meso-2,6-Diaminopimelate in the cytosol. LL-2,6-Diaminoheptanedioate 2-epimerase (EC 5.1.1.7), encoded by 375175__SBML_DOTTSBML_DOT__peg_._1868.
- H+ + meso-2,6-Diaminopimelate <=> CO2 + L-Lysine in the cytosol. meso-2,6-diaminoheptanedioate carboxy-lyase (L-lysine-forming) (EC 4.1.1.20), encoded by 375175__SBML_DOTTSBML_DOT__peg_._1487.
- ATP + meso-2,6-Diaminopimelate + UDP-N-acetylmuramoyl-L-alanyl-D-glutamate => ADP + Phosphate + H+ + UDP-N-acetylmuramoyl-L-alanyl-D-gamma-glutamyl-meso-2-6-diaminopimelate in the cytosol. UDP-N-acetylmuramoyl-L-alanyl-D-glutamate:(L)-meso-2,6-diaminoheptanedioate gamma-ligase (ADP-forming) (EC 6.3.2.13), no gene assigned.
- ATP + Ala-Ala + UDP-N-acetylmuramoyl-L-alanyl-D-gamma-glutamyl-meso-2-6-diaminopimelate => ADP + Phosphate + H+ + UDP-N-acetylmuramoyl-L-alanyl-D-glutamyl-6-carboxy-L-lysyl-D-alanyl- D-alanine in the cytosol. UDP-N-acetylmuramoyl-L-alanyl-D-glutamyl-meso-2,6-diaminoheptanedioate:D-alanyl-D-alanine ligase(ADP-forming) (EC 6.3.2.10, 6.3.2.15), no gene assigned.
- L-2-Amino-6-oxopimelate => H2O + H+ + tetrahydrodipicolinate in the cytosol. rxn03012 (EC 3.5.99.-), no gene assigned.